One subsystem of eh2_transposed_filled_constrained (YahyaFarooqi/AntiGEM), a genome-scale metabolic model of Bacillus subtilis subsp. subtilis str. 168: 3 reactions and 10 genes.
The model file names no subsystems; reactions are grouped by the subsystem or pathway that their identifiers have in BiGG, VMH, KEGG or MetaCyc, so a group may be only a fragment of its pathway.

1. Cytochrome c reductase  menaquinol 7 3 protons
   2 Ferricytochrome c C42H50FeN8O6S2 [cytosol] + H+ [cytosol] + Menaquinol 7 [cytosol] => 2 Ferrocytochrome c C42H50FeN8O6S2 [cytosol] + 3 H+ [extracellular space] + Menaquinone 7 [cytosol]
   Genes: qcrA and qcrB and qcrC

2. Cytochrome c oxidase  He   2, EC 1.9.3.1
   2 Ferrocytochrome c C42H50FeN8O6S2 [cytosol] + 6 H+ [cytosol] + 0.5 O2 [cytosol] => 2 Ferricytochrome c C42H50FeN8O6S2 [cytosol] + H2O [cytosol] + 4 H+ [extracellular space]
   Genes: ctaC and ctaD and ctaE and ctaF

3. NADH dehydrogenase  Menaquinone 7  no proton
   H+ + Menaquinone 7 + NADH => Menaquinol 7 + NAD+  (cytosol)
   Genes: yutJ or ndh or yumB

Genes: qcrA, qcrB, qcrC, ctaC, ctaD, ctaE, ctaF, yutJ, ndh, yumB

Subsystem: Membrane bioenergetics